One subsystem of The Consensus Genome-Scale Metabolic Model of Yeast (saranicolesousa/S4WC), a genome-scale metabolic model of Saccharomyces cerevisiae S288C: 11 reactions and 9 genes.

1. N-acteylglutamate synthase, EC 2.3.1.1, 2.3.1.35
   acetyl-CoA + L-glutamate <-> CoA + H+ + N-acetyl-L-glutamate  (mitochondrion)
   Genes: ARG2 [YJL071W] or ARG7 [YMR062C]
   KEGG R00259; MetaNetX MNXR95259

2. acetylglutamate kinase, EC 1.2.1.38, 2.7.2.8
   ATP + N-acetyl-L-glutamate -> ADP + N-acetyl-L-gamma-glutamyl phosphate  (mitochondrion)
   Genes: ARG56 [YER069W]
   KEGG R02649; MetaNetX MNXR95256

3. N-acetyl-g-glutamyl-phosphate reductase, EC 1.2.1.38, 2.7.2.8
   H+ + N-acetyl-L-gamma-glutamyl phosphate + NADPH -> 2-acetamido-5-oxopentanoate + NADP(+) + phosphate  (mitochondrion)
   Genes: ARG56 [YER069W]
   KEGG R03443; MetaNetX MNXR95530

4. acteylornithine transaminase, EC 2.6.1.11
   2-acetamido-5-oxopentanoate + L-glutamate -> 2-oxoglutarate + N(2)-acetyl-L-ornithine  (mitochondrion)
   Genes: ARG8 [YOL140W]
   KEGG R02283; MetaNetX MNXR95388

5. ornithine transacetylase, EC 2.3.1.1, 2.3.1.35
   L-glutamate + N(2)-acetyl-L-ornithine -> N-acetyl-L-glutamate + ornithine  (mitochondrion)
   Genes: ARG7 [YMR062C]
   KEGG R02282; MetaNetX MNXR102221

6. allophanate hydrolase, EC 3.5.1.54, 6.3.4.6
   3 H+ + H2O + urea-1-carboxylic acid -> 2 ammonium + 2 CO2  (cytoplasm)
   Genes: DUR12 [YBR208C]
   KEGG R00005; MetaNetX MNXR95786

7. arginase, EC 3.5.3.1
   H2O + L-arginine -> ornithine + urea  (cytoplasm)
   Genes: CAR1 [YPL111W]
   KEGG R00551; MetaNetX MNXR95945

8. ornithine carbamoyltransferase, EC 2.1.3.3
   carbamoyl phosphate + ornithine -> H+ + L-citrulline + phosphate  (cytoplasm)
   Genes: ARG3 [YJL088W]
   KEGG R01398; MetaNetX MNXR102137

9. argininosuccinate synthase, EC 6.3.4.5
   ATP + L-aspartate + L-citrulline <-> (N(omega)-L-arginino)succinic acid + AMP + diphosphate + H+  (cytoplasm)
   Genes: ARG1 [YOL058W]
   Evidence: PMID 35347
   KEGG R01954; MetaNetX MNXR138060
   Note: MetaNetX ID curated (PR #220)

10. argininosuccinate lyase, EC 4.3.2.1
   (N(omega)-L-arginino)succinic acid <-> fumarate + L-arginine  (cytoplasm)
   Genes: ARG4 [YHR018C]
   KEGG R01086; MetaNetX MNXR138059
   Note: MetaNetX ID curated (PR #220)

11. urea carboxylase, EC 3.5.1.54, 6.3.4.6
   ATP + bicarbonate + urea -> ADP + H+ + phosphate + urea-1-carboxylic acid  (cytoplasm)
   Genes: DUR12 [YBR208C]
   KEGG R00774; MetaNetX MNXR105149

Genes: ARG56, ARG8, DUR12, CAR1, ARG4, ARG1, ARG2, ARG7, ARG3

Subsystem: Arginine biosynthesis